A KEGG organism pathway
Organism: Rhizobium sp. AB2/73 (Prokaryotes > Bacteria > Alphaproteobacteria > Rhizobium)
Genes are placed on KEGG's reference pathway by orthology. The organism may not use every step.

[Interactions and regulation (reference wiring, genes placed by orthology)]
I8E17_17130 [ptsH] activates I8E17_17135 [manXa] by phosphorylation.
I8E17_17135 [manXa] is linked to D-Mannose 6-phosphate (relation type not given).
D-Mannose is linked to I8E17_17135 [manXa] (relation type not given).
Nitrogen is linked to ptsN (relation type not given).

[Genes]
I8E17_17130: HPr family phosphocarrier protein [K02784]
I8E17_17135: PTS sugar transporter subunit IIA [K02793; EC 2.7.1.191]
ptsP (I8E17_14140): (GenBank) phosphoenolpyruvate--protein phosphotransferase [K08484; EC 2.7.3.9]
ptsN (I8E17_00055): (GenBank) PTS IIA-like nitrogen regulatory protein PtsN [K02806; EC 2.7.1.-]

This pathway is Phosphotransferase system (PTS) - Rhizobium sp. AB2/73.
KEGG pathway rhib02060
Class: Environmental Information Processing > Membrane transport
